Tyrosine metabolism in Ehrlichia ruminantium (strain Gardel)
Subsystem of Path2Models BMID000000140375, a genome-scale metabolic model of Ehrlichia ruminantium (strain Gardel). It holds 5 reactions and 3 genes.
The model assigns no subsystems; reactions are grouped by the KEGG pathway of their KEGG reaction, so a group may be only a fragment of its pathway. Arrows are two-way because the pipeline did not curate directions.

- 2-oxoglutarate + L-tyrosine zwitterion ⇌ 3-(4-hydroxyphenyl)pyruvate + L-glutamate in the intracellular. L-tyrosine:2-oxoglutarate aminotransferase (EC 2.6.1.1, 2.6.1.5, 2.6.1.57, 2.6.1.9), encoded by ERGA_CDS_03520.
- H(+) + H2O + dioxygen + L-tyrosine zwitterion ⇌ H(+) + NH4(+) + 3-(4-hydroxyphenyl)pyruvate + hydrogen peroxide in the intracellular. L-Tyrosine:oxygen oxidoreductase (deaminating) (EC 1.4.3.2), encoded by ERGA_CDS_03520.
- pyruvate + L-tyrosine zwitterion ⇌ 3-(4-hydroxyphenyl)pyruvate + L-alanine zwitterion in the intracellular. L-tyrosine:pyruvate aminotransferase (EC 2.6.1.58), encoded by ERGA_CDS_03520.
- H(+) + CoA + p-Hydroxyphenylacetylglycine ⇌ glycine + 4-Hydroxyphenylacetyl-CoA in the intracellular. R04777 (EC 2.3.1.-), encoded by ERGA_CDS_01940.
- H(+) + S-adenosyl-L-homocysteine + Hordenine ⇌ S-adenosyl-L-methionine + N-methyltyraminium in the intracellular. R03943 (EC 2.1.1.-), encoded by ERGA_CDS_03400.